Pathway: Polyketide sugar unit biosynthesis - Corynebacterium pseudotuberculosis FRC41
KEGG pathway cpu00523
Organism: Corynebacterium pseudotuberculosis FRC41 (Prokaryotes > Bacteria > Actinomycetota > Corynebacterium)
Projected from a reference pathway through KEGG orthologs, so not all of it need apply to this organism.
Class: Metabolism > Metabolism of terpenoids and polyketides

## dTDP-L-Rha biosynthesis, Glc-1P => dTDP-L-Rha (module M00793, complete in this genome)
Step 1: D-Glucose 1-phosphate => dTDP-glucose. dTTP + D-Glucose 1-phosphate <=> Diphosphate + dTDP-glucose (R02328, EC 2.7.7.24). Catalysed by glucose-1-phosphate thymidylyltransferase: rfbA (CPFRC_01200).
Step 2: dTDP-glucose => dTDP-4-oxo-6-deoxy-D-glucose. dTDP-glucose <=> dTDP-4-oxo-6-deoxy-D-glucose + H2O (R06513, EC 4.2.1.46). Catalysed by dTDP-glucose 4,6-dehydratase: rfbB (CPFRC_01210).
Step 3: dTDP-4-oxo-6-deoxy-D-glucose <=> dTDP-4-dehydro-beta-L-rhamnose (R06514, EC 5.1.3.13). Catalysed by dTDP-4-dehydrorhamnose 3,5-epimerase/reductase: rfbD (CPFRC_01205).
Step 4: dTDP-4-dehydro-beta-L-rhamnose => dTDP-L-rhamnose. dTDP-L-rhamnose + NADP+ <=> dTDP-4-dehydro-beta-L-rhamnose + NADPH + H+ (R02777, EC 1.1.1.133). Catalysed by dTDP-4-dehydrorhamnose 3,5-epimerase/reductase: rfbD.

## Modules complete in this genome
* dTDP-L-Rha biosynthesis, Glc-1P => dTDP-L-Rha (M00793)
